Achromobacter xylosoxidans GCF_001654705.1 (cristalzucsd/Achromobacter_xylosoxidans): Pentose phosphate pathway
Organism: Achromobacter xylosoxidans
10 reactions and 10 genes.
The model file names no subsystems; reactions are grouped by the subsystem or pathway that their identifiers have in BiGG, VMH, KEGG or MetaCyc, so a group may be only a fragment of its pathway.

- 6-Phospho-D-gluconate + NADP+ -> D-Ribulose 5-phosphate + NADPH + CO2 in the cytoplasm. Phosphogluconate dehydrogenase (EC 1.1.1.44, 1.1.1.351), no gene assigned.
- D-Ribulose 5-phosphate <-> D-Xylulose 5-phosphate in the cytoplasm. Ribulose 5-phosphate 3-epimerase (EC 5.1.3.1), encoded by G_WP_049070804__46__1 [WP_049070804.1].
- Alpha-D-Ribose 5-phosphate + D-Xylulose 5-phosphate <-> Glyceraldehyde 3-phosphate + Sedoheptulose 7-phosphate in the cytoplasm. Transketolase (EC 2.2.1.1), encoded by G_WP_054501005__46__1 [WP_054501005.1] or G_WP_155755506__46__1 [WP_155755506.1] or G_WP_054501005__46__1 [WP_054501005.1].
- Glyceraldehyde 3-phosphate + Sedoheptulose 7-phosphate <-> D-Erythrose 4-phosphate + D-Fructose 6-phosphate in the cytoplasm. Transaldolase (EC 2.2.1.2), encoded by G_WP_054501094__46__1 [WP_054501094.1] or G_WP_054501094__46__1 [WP_054501094.1].
- Sedoheptulose 1,7-bisphosphate <-> Dihydroxyacetone phosphate + D-Erythrose 4-phosphate in the cytoplasm. Sedoheptulose 1,7-bisphosphate D-glyceraldehyde-3-phosphate-lyase (EC 4.1.2.13), encoded by G_WP_049075489__46__1 [WP_049075489.1].
- D-Xylulose 5-phosphate + D-Erythrose 4-phosphate <-> Glyceraldehyde 3-phosphate + D-Fructose 6-phosphate in the cytoplasm. Transketolase (EC 2.2.1.1), encoded by (G_WP_064524317__46__1 [WP_064524317.1] and G_WP_155755506__46__1 [WP_155755506.1]) or G_WP_054501005__46__1 [WP_054501005.1].
- Alpha-D-Ribose 5-phosphate <-> D-Ribulose 5-phosphate in the cytoplasm. Ribose-5-phosphate isomerase (EC 5.3.1.6), encoded by G_WP_054501267__46__1 [WP_054501267.1].
- 6-Phospho-D-gluconate -> H2O + 2-Dehydro-3-deoxy-D-gluconate 6-phosphate in the cytoplasm. 6-phosphogluconate dehydratase (EC 4.2.1.12), encoded by G_WP_054503537__46__1 [WP_054503537.1].
- 2-Dehydro-3-deoxy-D-gluconate 6-phosphate -> Glyceraldehyde 3-phosphate + Pyruvate in the cytoplasm. 2-dehydro-3-deoxy-phosphogluconate aldolase (EC 4.1.2.14, 4.1.2.55), encoded by G_WP_049071587__46__1 [WP_049071587.1].
- NADP+ + D-Glucose 6-phosphate <-> H+ + 6-phospho-D-glucono-1,5-lactone + NADPH in the cytoplasm. Glucose 6-phosphate dehydrogenase (EC 1.1.1.363, 1.1.1.49), encoded by G_WP_054503957__46__1 [WP_054503957.1].

Genes: G_WP_049071587__46__1, G_WP_049070804__46__1, G_WP_054501094__46__1, G_WP_054501005__46__1, G_WP_155755506__46__1, G_WP_049075489__46__1, G_WP_064524317__46__1, G_WP_054503537__46__1, G_WP_054503957__46__1, G_WP_054501267__46__1